A KEGG organism pathway
Organism: Staphylococcus epidermidis PM221 (Prokaryotes > Bacteria > Bacilli > Staphylococcus)
Genes are placed on KEGG's reference pathway by orthology. The organism may not use every step.

## Reactions
L-Tyrosine <=> 3-(4-Hydroxyphenyl)pyruvate. L-Tyrosine + 2-Oxoglutarate <=> 3-(4-Hydroxyphenyl)pyruvate + L-Glutamate (R00734, EC 2.6.1.9). Catalysed by histidinol-phosphate aminotransferase: SEB_00421.
Prephenate => 3-(4-Hydroxyphenyl)pyruvate. Prephenate + NAD+ <=> 3-(4-Hydroxyphenyl)pyruvate + CO2 + NADH + H+ (R01728, EC 1.3.1.12). Catalysed by prephenate dehydrogenase: SEB_01073.

This pathway is Novobiocin biosynthesis - Staphylococcus epidermidis PM221.
KEGG pathway sepp00401
Class: Metabolism > Biosynthesis of other secondary metabolites
